glyoxylate cycle in Amedibacillus dolichus DSM 3991
Subsystem of Generated by homology with MetaCyc database (JunGeng/Microbiota-D3), a genome-scale metabolic model of Amedibacillus dolichus DSM 3991. It holds 3 reactions and 2 genes.

reaction | equation | compartment | EC | gene rule | PMID
CITSYN-RXN: citrate synthase | acetyl-CoA + oxaloacetate + H2O => citrate + coenzyme A + H+ | system | 2.3.3.16, 2.3.3.1 | EUBDOL_RS08240 | -
ACONITATEDEHYDR-RXN: citrate hydro-lyase;citrate dehydratase;citrate hydro-lyase (cis-aconitate-forming);aconitase;aconitate hydratase;Cytoplasmic aconitate hydratase | citrate <=> cis-aconitate + H2O | system | - | EUBDOL_RS08235 | -
ACONITATEHYDR-RXN: D-threo-isocitrate hydro-lyase (cis-aconitate-forming);aconitate hydratase;aconitase | cis-aconitate + H2O <=> D-threo-isocitrate | system | - | EUBDOL_RS08235 | -